Lactobacillus plantarum strain TMW 1.1623 (Tjmoutinho/Lactobacillus): Reactions with no subsystem (part 2 of 2)
Organism: Lactiplantibacillus plantarum
281 reactions and 245 genes.

- NADPH + H+ + 12-methyl-3-oxo-tetra-decanoyl-ACP => NADP + 12-methyl-3-hydroxy-tetra-decanoyl-ACP in the cytosol. 12-methyl-3-oxo-tetra-decanoyl-ACP:NADP+ oxidoreductase (EC 1.1.1.0), no gene assigned.
- 12-methyl-3-hydroxy-tetra-decanoyl-ACP => H2O + 12-methyl-trans-tetra-dec-2-enoyl-ACP in the cytosol. 12-methyl-3-hydroxy-tetra-decanoyl-ACP hydro-lyase (EC 4.2.1.0), no gene assigned.
- NADH + H+ + 12-methyl-trans-tetra-dec-2-enoyl-ACP => NAD + 12-methyl-tetra-decanoyl-ACP in the cytosol. 12-methyl-trans-tetra-dec-2-enoyl-ACP:NAD+ oxidoreductase (A-specific) (EC 1.3.1.0), encoded by 1590_._472_._peg_._1398.
- Malonyl-acyl-carrierprotein- + 12-methyl-tetra-decanoyl-ACP => CO2 + ACP + 14-methyl-3-oxo-hexa-decanoyl-ACP in the cytosol. 12-methyl-tetra-decanoyl-ACP:malonyl-[acyl-carrier-protein] C-acyltransferase (decarboxylating) (EC 2.3.1.0), encoded by (1590_._472_._peg_._1388 or 1590_._472_._peg_._491) and 1590_._472_._peg_._1392.
- NADPH + H+ + 14-methyl-3-oxo-hexa-decanoyl-ACP => NADP + 14-methyl-3-hydroxy-hexa-decanoyl-ACP in the cytosol. 14-methyl-3-oxo-hexa-decanoyl-ACP:NADP+ oxidoreductase (EC 1.1.1.0), no gene assigned.
- 14-methyl-3-hydroxy-hexa-decanoyl-ACP => H2O + 14-methyl-trans-hexa-dec-2-enoyl-ACP in the cytosol. 14-methyl-3-hydroxy-hexa-decanoyl-ACP hydro-lyase (EC 4.2.1.0), no gene assigned.
- NADH + H+ + 14-methyl-trans-hexa-dec-2-enoyl-ACP => NAD + 14-methyl-hexa-decanoyl-ACP in the cytosol. 14-methyl-trans-hexa-dec-2-enoyl-ACP:NAD+ oxidoreductase (A-specific) (EC 1.3.1.0), encoded by 1590_._472_._peg_._1398.
- => DNA replication in the cytosol. DNA replication, encoded by (1590_._472_._peg_._1105 or 1590_._472_._peg_._8) and 1590_._472_._peg_._1 and 1590_._472_._peg_._1248 and 1590_._472_._peg_._1340 and 1590_._472_._peg_._1356 and 1590_._472_._peg_._1548 and 1590_._472_._peg_._1549 and 1590_._472_._peg_._1556 and 1590_._472_._peg_._1581 and 1590_._472_._peg_._1590 and 1590_._472_._peg_._1591 and 1590_._472_._peg_._1599 and 1590_._472_._peg_._1801 and 1590_._472_._peg_._2 and 1590_._472_._peg_._5 and 1590_._472_._peg_._531 and 1590_._472_._peg_._542 and 1590_._472_._peg_._6 and 1590_._472_._peg_._938.
- ATP + Guanidinoethyl methyl phosphate <=> ADP + H+ + N'-Phosphoguanidinoethyl methyl phosphate in the cytosol. ATP:guanidinoethyyl-methyl-phosphate phosphotransferase (EC 2.7.3.7), encoded by 1590_._472_._peg_._674.
- ATP + H+ + ribose-5-phosphate <=> ADP + Ribose 1,5-bisphosphate in the cytosol. ATP:D-ribose-5-phosphate 1-phosphotransferase (EC 2.7.1.18), encoded by 1590_._472_._peg_._2020.
- 24 UDP-glucose + Isopentadecanoyllipoteichoic acid (n=24), linked, unsubstituted <=> 24 UDP + Isopentadecanoyllipoteichoic acid (n=24), linked, glucose substituted in the cytosol. isopentadecanoyl-lipoteichoic acid synthesis (n=24), linked, glucose substituted (EC 2.4.1.52), encoded by 1590_._472_._peg_._1037 or 1590_._472_._peg_._1043 or 1590_._472_._peg_._1044 or 1590_._472_._peg_._1045.
- CTP + 1,2-diisohexadecanoyl-sn-glycerol 3-phosphate <=> PPi + H+ + CDP-1,2-diisohexadecanoylglycerol in the cytosol. isohexadecanoyl-phosphatidate cytidylyltransferase (EC 2.7.7.41), encoded by 1590_._472_._peg_._1727.
- CMP-N-acetylneuraminate + GT1a <=> CMP + H+ + GQ1 in the cytosol. rxn03463 (EC 2.4.99.8), encoded by 1590_._472_._peg_._1328.
- H2O + LACT <=> D-Glucose + Galactose in the cytosol. Lactose galactohydrolase (EC 3.2.1.108, 3.2.1.23), encoded by 1590_._472_._peg_._2957 or 1590_._472_._peg_._2944 or 1590_._472_._peg_._2958 or 1590_._472_._peg_._2944.
- H2O + Maltopentaose <=> D-Glucose + Maltotetraose in the cytosol. Maltodextrin glucosidase (maltopentaose), encoded by 1590_._472_._peg_._146 or 1590_._472_._peg_._160 or 1590_._472_._peg_._163.
- H2O + Maltohexaose <=> D-Glucose + Maltopentaose in the cytosol. Maltodextrin glucosidase (maltohexaose), encoded by 1590_._472_._peg_._146 or 1590_._472_._peg_._160 or 1590_._472_._peg_._163.
- H2O + Maltotetraose <=> D-Glucose + Amylotriose in the cytosol. Maltodextrin glucosidase (maltotetraose), encoded by 1590_._472_._peg_._146 or 1590_._472_._peg_._160 or 1590_._472_._peg_._163.
- D-Glucose <=> D-Fructose in the cytosol. D-glucose aldose-ketose-isomerase (EC 5.3.1.5), encoded by 1590_._472_._peg_._2114.
- ATP + D-Fructose <=> ADP + H+ + D-fructose-6-phosphate in the cytosol. ATP:D-fructose 6-phosphotransferase (EC 2.7.1.1, 2.7.1.4), encoded by 1590_._472_._peg_._156 or 1590_._472_._peg_._2745.
- ITP + D-fructose-6-phosphate <=> H+ + IDP + D-fructose-1,6-bisphosphate in the cytosol. ITP:D-fructose-6-phosphate 1-phosphotransferase (EC 2.7.1.11), encoded by 1590_._472_._peg_._1061 or 1590_._472_._peg_._827.
- UTP + D-fructose-6-phosphate <=> UDP + H+ + D-fructose-1,6-bisphosphate in the cytosol. UTP:D-fructose-6-phosphate 1-phosphotransferase (EC 2.7.1.11), encoded by 1590_._472_._peg_._1061 or 1590_._472_._peg_._827.
- ADP + D-fructose-6-phosphate <=> AMP + 2 H+ + D-fructose-1,6-bisphosphate in the cytosol. ADP:D-fructose-6-phosphate 1-phosphotransferase (EC 2.7.1.146), encoded by 1590_._472_._peg_._1904 or 1590_._472_._peg_._3054.
- CTP + D-fructose-6-phosphate <=> H+ + CDP + D-fructose-1,6-bisphosphate in the cytosol. CTP:D-fructose-6-phosphate 1-phosphotransferase (EC 2.7.1.11), encoded by 1590_._472_._peg_._1061 or 1590_._472_._peg_._827.
- NAD + D-mannitol-1-phosphate <=> NADH + H+ + D-fructose-6-phosphate in the cytosol. D-Mannitol-1-phosphate:NAD+ 5-oxidoreductase (EC 1.1.1.17), encoded by 1590_._472_._peg_._200 or 1590_._472_._peg_._200.
- D-mannose-6-phosphate <=> D-fructose-6-phosphate in the cytosol. D-mannose-6-phosphate aldose-ketose-isomerase (EC 5.3.1.8), encoded by 1590_._472_._peg_._2023.
- D-glucose-6-phosphate <=> D-fructose-6-phosphate in the cytosol. D-glucose-6-phosphate aldose-ketose-isomerase (EC 5.3.1.9), encoded by 1590_._472_._peg_._2114.
- H2O + Maltoheptaose <=> D-Glucose + Maltohexaose in the cytosol. Maltodextrin glucosidase (maltoheptaose), encoded by 1590_._472_._peg_._146 or 1590_._472_._peg_._160 or 1590_._472_._peg_._163.
- H2O + GA1 <=> Galactose + GA2 in the cytosol. Gal-beta1->3GalNAc-beta1->4Gal-beta1->4Glc-beta1->1'Cer galactohydrolase (EC 3.2.1.23), encoded by 1590_._472_._peg_._2944.
- ATP + Nucleoside phosphate <=> ADP + NDP in the cytosol. ATP:nucleoside-phosphate phosphotransferase (EC 2.7.4.4), encoded by 1590_._472_._peg_._1337.
- 24 ATP + 24 D-Alanine + Myristoyllipoteichoic acid (n=24), linked, unsubstituted => 24 PPi + 24 AMP + 50 H+ + Myristoyllipoteichoic acid (n=24), linked, D-alanine substituted in the cytosol. myristoyl-lipoteichoic acid synthesis (n=24), unlinked, D-alanine substituted, encoded by 1590_._472_._peg_._1697.
- L-Serine + Homocysteine <=> H2O + Cystathionine in the cytosol. L-Serine hydro-lyase (adding homocysteine) (EC 4.2.1.22), encoded by 1590_._472_._peg_._211 or 1590_._472_._peg_._211.
- CTP + 1,2-ditetradec-7-enoyl-sn-glycerol 3-phosphate <=> PPi + H+ + CDP-1,2-ditetradec-7-enoylglycerol in the cytosol. CDP-diacylglycerol synthetase (n-C14:1) (EC 2.7.7.41), encoded by 1590_._472_._peg_._1727.
- NADH + H+ + Menaquinone 8 => NAD + Menaquinol 8 in the cytosol. NADH dehydrogenase (menaquinone-8 & 0 protons) (EC 1.6.5.3), encoded by 1590_._472_._peg_._260.
- NADH + H+ + 2-Demethylmenaquinone 8 <=> NAD + 2-Demethylmenaquinol 8 in the cytosol. quinone reductase (EC 1.6.5.2, 1.6.5.3), encoded by 1590_._472_._peg_._260.
- CMP-N-acetylneuraminate + GD1a <=> CMP + H+ + GT1b in the cytosol. rxn03185 (EC 2.4.99.8), encoded by 1590_._472_._peg_._1328.
- NAD + (R)-Mandelate <=> NADH + H+ + Benzoylformate in the cytosol. rxn02687 (EC 1.1.1.379, 1.2.1.-), encoded by 1590_._472_._peg_._2180.
- ATP + Volemulose <=> ADP + Sedoheptulose 1-phosphate in the cytosol. ATP:sedoheptulose 1-phosphotransferase (EC 2.7.1.3), encoded by 1590_._472_._peg_._731.
- NADH + 2 H+ + Riboflavin <=> NAD + Reduced riboflavin in the cytosol. reduced-riboflavin:NAD+ oxidoreductase (EC 1.5.1.30, 1.5.1.41), encoded by 1590_._472_._peg_._1325.
- H+ + ALCTT => CO2 + ACTN in the cytosol. 2-Acetolactate carboxy-lyase (EC 4.1.1.5), encoded by 1590_._472_._peg_._1707.
- NAD + TTP <=> NADP + H+ + dTDP in the cytosol. NAD kinase (dTTP) (EC 2.7.1.23), encoded by 1590_._472_._peg_._1876.
- H2O + gly-pro-L => Glycine + L-Proline in the cytosol. methionyl aminopeptidase, encoded by 1590_._472_._peg_._212 or 1590_._472_._peg_._1321.
- CTP + 1,2-diisotetradecanoyl-sn-glycerol 3-phosphate <=> PPi + H+ + CDP-1,2-diisotetradecanoylglycerol in the cytosol. isotetradecanoyl-phosphatidate cytidylyltransferase (EC 2.7.7.41), encoded by 1590_._472_._peg_._1727.
- L-Lactate + Ubiquinone-8 => Pyruvate + Ubiquinol-8 in the cytosol. lactate oxidation (EC 1.1.2.3), encoded by 1590_._472_._peg_._1993 or 1590_._472_._peg_._301 or 1590_._472_._peg_._3270 or 1590_._472_._peg_._449 or 1590_._472_._peg_._899 or 1590_._472_._peg_._994.
- TPP + ALCTT <=> Pyruvate + 2-Hydroxyethyl-ThPP in the cytosol. 2-Acetolactate pyruvate-lyase (carboxylating) (EC 2.2.1.6), encoded by 1590_._472_._peg_._821.
- H2O + H+ + Biuret <=> CO2 + NH3 + Urea in the cytosol. Biuret amidohydrolase (EC 3.5.1.84), encoded by 1590_._472_._peg_._1820 or 1590_._472_._peg_._2482.
- D-Ribose <=> D-Ribulose in the cytosol. D-ribose aldose-ketose-isomerase (EC 5.3.1.20), encoded by 1590_._472_._peg_._1375.
- 24 ATP + 24 D-Alanine + Isopentadecanoyllipoteichoic acid (n=24), linked, unsubstituted => 24 PPi + 24 AMP + 48 H+ + Isopentadecanoyllipoteichoic acid (n=24), linked, D-alanine substituted in the cytosol. isopentadecanoyl-lipoteichoic acid synthesis (n=24), unlinked, D-alanine substituted, encoded by 1590_._472_._peg_._1697.
- NADH + H+ + 14-methyl-trans-pentadec-2-enoyl-ACP => NAD + 14-methyl-pentadecanoyl-ACP in the cytosol. 14-methyl-trans-pentadec-2-enoyl-ACP:NAD+ oxidoreductase (A-specific) (EC 1.3.1.0), encoded by 1590_._472_._peg_._1398.
- ATP + NH3 + Undecaprenyl-diphospho-N-acetylmuramoyl-(N-acetylglucosamine)-L-alanyl-D-glutamyl-L-lysyl-D-alanyl-D-alanine => ADP + Phosphate + H+ + Undecaprenyl-diphospho-N-acetylmuramoyl-(N-acetylglucosamine)-L-alanyl-D-glutaminyl-L-lysyl-D-alanyl-D-alanine in the cytosol. Undecaprenyl-diphospho-N-acetylmuramoyl-(N-acetylglucosamine)- (EC 6.3.1.2), encoded by 1590_._472_._peg_._1308.
- NADH + H+ + 10-methyl-trans-undec-2-enoyl-ACP => NAD + 10-methyl-undecanoyl-ACP in the cytosol. 10-methyl-trans-undec-2-enoyl-ACP:NAD+ oxidoreductase (A-specific) (EC 1.3.1.0), encoded by 1590_._472_._peg_._1398.
- Malonyl-acyl-carrierprotein- + 10-methyl-undecanoyl-ACP => CO2 + ACP + 12-methyl-3-oxo-tridecanoyl-ACP in the cytosol. 10-methyl-undecanoyl-ACP:malonyl-[acyl-carrier-protein] C-acyltransferase (decarboxylating) (EC 2.3.1.0), encoded by (1590_._472_._peg_._1388 or 1590_._472_._peg_._491) and 1590_._472_._peg_._1392.
- NADH + H+ + 6-methyl-trans-hept-2-enoyl-ACP => NAD + 6-methyl-heptanoyl-ACP in the cytosol. 6-methyl-trans-hept-2-enoyl-ACP:NAD+ oxidoreductase (A-specific) (EC 1.3.1.0), encoded by 1590_._472_._peg_._1398.
- Malonyl-acyl-carrierprotein- + 6-methyl-heptanoyl-ACP => CO2 + ACP + 8-methyl-3-oxo-nonanoyl-ACP in the cytosol. 6-methyl-heptanoyl-ACP:malonyl-[acyl-carrier-protein] C-acyltransferase (decarboxylating) (EC 2.3.1.0), encoded by (1590_._472_._peg_._1388 or 1590_._472_._peg_._491) and 1590_._472_._peg_._1392.
- H+ + dATP + GMP <=> GDP + dADP in the cytosol. guanylate kinase (GMP:dATP), encoded by 1590_._472_._peg_._1337.
- NAD + 5beta-Cholestane-3alpha,7alpha,26-triol <=> NADH + H+ + 3alpha,7alpha-Dihydroxy-5beta-cholestan-26-al in the cytosol. rxn03282 (EC 1.1.1.1), encoded by 1590_._472_._peg_._1383 or 1590_._472_._peg_._2423 or 1590_._472_._peg_._2583 or 1590_._472_._peg_._277 or 1590_._472_._peg_._3056.
- H2O + Brachiose => 2 D-Glucose in the cytosol. Isomaltose 6-alpha-D-glucanohydrolase (EC 3.2.1.10), encoded by 1590_._472_._peg_._146 or 1590_._472_._peg_._160 or 1590_._472_._peg_._163.
- => RNA transcription in the cytosol. RNA transcription, encoded by 1590_._472_._peg_._1355 and 1590_._472_._peg_._1666 and 1590_._472_._peg_._1720 and 1590_._472_._peg_._3078 and 1590_._472_._peg_._32 and 1590_._472_._peg_._33 and 1590_._472_._peg_._833 and 1590_._472_._peg_._834 and 1590_._472_._peg_._866.
- 2 PPi + 2 H+ + Dehydrosqualene => 2 Farnesyldiphosphate in the cytosol. farnesyl-diphosphate:farnesyl-diphosphate farnesyltransferase (4,4'-diapophytoene forming) (EC 2.5.1.96), encoded by 1590_._472_._peg_._2773.
- H2O + N-Methylhexanamide <=> Methanamine + Hexanoate in the cytosol. N-Methylhexanamide amidohydrolase (EC 3.5.1.39), encoded by 1590_._472_._peg_._1947.
- CTP + 1,2-didodecanoyl-sn-glycerol 3-phosphate <=> PPi + H+ + CDP-1,2-didodecanoylglycerol in the cytosol. CDP-diacylglycerol synthetase (n-C12:0) (EC 2.7.7.41), encoded by 1590_._472_._peg_._1727.
- alpha-D-Hexose 1-phosphate <=> alpha-D-Hexose 6-phosphate in the cytosol. alpha-D-Hexose 1-phosphate 1,6-phosphomutase (EC 5.4.2.2), encoded by 1590_._472_._peg_._27 or 1590_._472_._peg_._54.
- H2O + NAD + Aminoacetaldehyde => NADH + Glycine + 2 H+ in the cytosol. aldehyde dehydrogenase (aminoacetaldehyde, NAD), encoded by 1590_._472_._peg_._40.
- Acetyl-CoA + Maltose => CoA + Acetyl-maltose in the cytosol. Acetyl-CoA:maltose O-acetyltransferase (EC 2.3.1.79), encoded by 1590_._472_._peg_._3022.
- 24 ATP + 24 D-Alanine + Isotetradecanoyllipoteichoic acid (n=24), linked, unsubstituted => 24 PPi + 24 AMP + 48 H+ + Isotetradecanoyllipoteichoic acid (n=24), linked, D-alanine substituted in the cytosol. isotetradecanoyl-lipoteichoic acid synthesis (n=24), unlinked, D-alanine substituted, encoded by 1590_._472_._peg_._1697.
- H2O + Ala-Leu => L-Alanine + L-Leucine in the cytosol. aminopeptidase (EC 3.4.13.18), encoded by 1590_._472_._peg_._212 or 1590_._472_._peg_._1321.
- NAD + Secondary alcohol <=> NADH + H+ + Ketone in the cytosol. Secondary_alcohol:NAD+ oxidoreductase (EC 1.1.1.1), encoded by 1590_._472_._peg_._1383 or 1590_._472_._peg_._2423 or 1590_._472_._peg_._2583 or 1590_._472_._peg_._277 or 1590_._472_._peg_._3056.
- 24 UDP-glucose + Myristoyllipoteichoic acid (n=24), linked, unsubstituted <=> 24 UDP + Myristoyllipoteichoic acid (n=24), linked, glucose substituted in the cytosol. myristoyl-lipoteichoic acid synthesis (n=24), linked, glucose substituted (EC 2.4.1.52), encoded by 1590_._472_._peg_._1037 or 1590_._472_._peg_._1043 or 1590_._472_._peg_._1044 or 1590_._472_._peg_._1045.
- => Protein biosynthesis in the cytosol. Protein biosynthesis, encoded by (1590_._472_._peg_._1296 or 1590_._472_._peg_._514) and (1590_._472_._peg_._1456 or 1590_._472_._peg_._779) and (1590_._472_._peg_._1870 or 1590_._472_._peg_._854) and (1590_._472_._peg_._413 or 1590_._472_._peg_._828) and 1590_._472_._peg_._1049 and 1590_._472_._peg_._11 and 1590_._472_._peg_._1157 and 1590_._472_._peg_._1249 and 1590_._472_._peg_._1251 and 1590_._472_._peg_._1252 and 1590_._472_._peg_._1285 and 1590_._472_._peg_._1286 and 1590_._472_._peg_._1318 and 1590_._472_._peg_._1320 and 1590_._472_._peg_._1341 and 1590_._472_._peg_._1349 and 1590_._472_._peg_._1360 and 1590_._472_._peg_._1364 and 1590_._472_._peg_._1668 and 1590_._472_._peg_._1669 and 1590_._472_._peg_._1676 and 1590_._472_._peg_._1683 and 1590_._472_._peg_._1684 and 1590_._472_._peg_._1732 and 1590_._472_._peg_._1799 and 1590_._472_._peg_._1800 and 1590_._472_._peg_._1847 and 1590_._472_._peg_._1928 and 1590_._472_._peg_._1964 and 1590_._472_._peg_._1972 and 1590_._472_._peg_._2366 and 1590_._472_._peg_._3079 and 1590_._472_._peg_._368 and 1590_._472_._peg_._387 and 1590_._472_._peg_._422 and 1590_._472_._peg_._456 and 1590_._472_._peg_._461 and 1590_._472_._peg_._508 and 1590_._472_._peg_._509 and 1590_._472_._peg_._519 and 1590_._472_._peg_._520 and 1590_._472_._peg_._7 and 1590_._472_._peg_._836 and 1590_._472_._peg_._837 and 1590_._472_._peg_._840 and 1590_._472_._peg_._841 and 1590_._472_._peg_._842 and 1590_._472_._peg_._843 and 1590_._472_._peg_._844 and 1590_._472_._peg_._845 and 1590_._472_._peg_._846 and 1590_._472_._peg_._847 and 1590_._472_._peg_._848 and 1590_._472_._peg_._849 and 1590_._472_._peg_._850 and 1590_._472_._peg_._851 and 1590_._472_._peg_._852 and 1590_._472_._peg_._853 and 1590_._472_._peg_._855 and 1590_._472_._peg_._856 and 1590_._472_._peg_._857 and 1590_._472_._peg_._858 and 1590_._472_._peg_._859 and 1590_._472_._peg_._860 and 1590_._472_._peg_._864 and 1590_._472_._peg_._865 and 1590_._472_._peg_._867 and 1590_._472_._peg_._879 and 1590_._472_._peg_._880 and 1590_._472_._peg_._9 and 1590_._472_._peg_._941 and 1590_._472_._peg_._942 and 1590_._472_._peg_._943.
- H2O + NAD + Glyoxalate <=> NADH + 2 H+ + Oxalate in the cytosol. aldehyde dehydrogenase (glyoxylate, NAD), encoded by 1590_._472_._peg_._40.
- CTP + 1,2-dihexadec-9-enoyl-sn-glycerol 3-phosphate <=> PPi + H+ + CDP-1,2-dihexadec-9-enoylglycerol in the cytosol. CDP-diacylglycerol synthetase (n-C16:1) (EC 2.7.7.41), encoded by 1590_._472_._peg_._1727.
- CTP + 1,2-dianteisopentadecanoyl-sn-glycerol 3-phosphate <=> PPi + H+ + CDP-1,2-dianteisopentadecanoylglycerol in the cytosol. anteisopentadecanoyl-phosphatidate cytidylyltransferase (EC 2.7.7.41), encoded by 1590_._472_._peg_._1727.
- 24 ATP + 24 D-Alanine + Palmitoyllipoteichoic acid (n=24), linked, unsubstituted => 24 PPi + 24 AMP + 48 H+ + Palmitoyllipoteichoic acid (n=24), linked, D-alanine substituted in the cytosol. palmitoyl-lipoteichoic acid synthesis (n=24), unlinked, D-alanine substituted, encoded by 1590_._472_._peg_._1697.
- 24 ATP + 24 D-Alanine + Isohexadecanoyllipoteichoic acid (n=24), linked, unsubstituted => 24 PPi + 24 AMP + 48 H+ + Isohexadecanoyllipoteichoic acid (n=24), linked, D-alanine substituted in the cytosol. isohexadecanoyl-lipoteichoic acid synthesis (n=24), unlinked, D-alanine substituted, encoded by 1590_._472_._peg_._1697.
- 5 H2O + Dextrin => 6 D-Glucose in the cytosol. Maltodextrin glucosidase (dextrin), encoded by 1590_._472_._peg_._146 or 1590_._472_._peg_._160 or 1590_._472_._peg_._163.
- 24 UDP-glucose + Anteisopentadecanoyllipoteichoic acid (n=24), linked, unsubstituted <=> 24 UDP + Anteisopentadecanoyllipoteichoic acid (n=24), linked, glucose substituted in the cytosol. anteisopentadecanoyl-lipoteichoic acid synthesis (n=24), linked, glucose substituted (EC 2.4.1.52), encoded by 1590_._472_._peg_._1037 or 1590_._472_._peg_._1043 or 1590_._472_._peg_._1044 or 1590_._472_._peg_._1045.
- UDP-glucosamine <=> UDP-galactosamine in the cytosol. UDPglucosamine 4-epimerase (EC 5.1.3.16), encoded by 1590_._472_._peg_._1781 or 1590_._472_._peg_._2955 or 1590_._472_._peg_._546.
- H2O + Arbutin-6P <=> D-glucose-6-phosphate + Quinol in the cytosol. Arbutin 6-phosphate glucohydrolase (EC 3.2.1.86), encoded by 1590_._472_._peg_._1167 or 1590_._472_._peg_._2340 or 1590_._472_._peg_._2341 or 1590_._472_._peg_._2547 or 1590_._472_._peg_._2656 or 1590_._472_._peg_._2984 or 1590_._472_._peg_._2997 or 1590_._472_._peg_._2998 or 1590_._472_._peg_._374.
- Phosphate + Trehalose 6-phosphate <=> D-glucose-6-phosphate + beta-D-Glucose 1-phosphate in the cytosol. trehalose 6-phosphate:phosphate b-D-glucosyltransferase (EC 2.4.1.216), encoded by 1590_._472_._peg_._28.
- H2O + Salicin-6P => D-glucose-6-phosphate + Saligenin in the cytosol. 6-phospho-beta-glucosidase, encoded by 1590_._472_._peg_._1167 or 1590_._472_._peg_._2340 or 1590_._472_._peg_._2341 or 1590_._472_._peg_._2547 or 1590_._472_._peg_._2656 or 1590_._472_._peg_._2984 or 1590_._472_._peg_._2997 or 1590_._472_._peg_._2998 or 1590_._472_._peg_._374.
- Citrate <=> Acetate + Oxaloacetate in the cytosol. citrate oxaloacetate-lyase (forming acetate from the pro-S carboxymethyl group of citrate) (EC 4.1.3.6), encoded by 1590_._472_._peg_._905 or 1590_._472_._peg_._906 or 1590_._472_._peg_._904.
- ATP + Phycite <=> ADP + D-Erythritol 4-phosphate in the cytosol. ATP:erythritol 4-phosphotransferase (EC 2.7.1.27), encoded by 1590_._472_._peg_._318 or 1590_._472_._peg_._666 or 1590_._472_._peg_._667.
- hexadecanoyl-acp + Malonyl-acyl-carrierprotein- => CO2 + ACP + 3-Oxooctodecanoyl-ACP in the cytosol. 3-Oxooctodecanoyl-ACP:malonyl-[acyl-carrier-protein] C-acyltransferase (decarboxylating) (EC 2.3.1.0), encoded by (1590_._472_._peg_._1388 or 1590_._472_._peg_._491) and 1590_._472_._peg_._1392.
- H2O + 5-Hydroxyisourate => CO2 + H+ + (R)-Allantoin in the cytosol. rxn04132, no gene assigned.
- L-Lactate + Menaquinone 8 => Pyruvate + Menaquinol 8 in the cytosol. L-Lactate dehydrogenase (menaquinone) (EC 1.1.2.3), encoded by 1590_._472_._peg_._1993 or 1590_._472_._peg_._301 or 1590_._472_._peg_._3270 or 1590_._472_._peg_._449 or 1590_._472_._peg_._899 or 1590_._472_._peg_._994.
- 24 ATP + 24 D-Alanine + Anteisopentadecanoyllipoteichoic acid (n=24), linked, unsubstituted => 24 PPi + 24 AMP + 47 H+ + Anteisopentadecanoyllipoteichoic acid (n=24), linked, D-alanine substituted in the cytosol. anteisopentadecanoyl-lipoteichoic acid synthesis (n=24), unlinked, D-alanine substituted, encoded by 1590_._472_._peg_._1697.
- H2O + Se-Adenosylselenohomocysteine <=> Adenosine + Selenohomocysteine in the cytosol. Se-Adenosylselenohomocysteine hydrolase (EC 3.3.1.1), encoded by 1590_._472_._peg_._1378.
- L-Serine + Selenohomocysteine <=> H2O + Selenocystathionine in the cytosol. L-Serine hydro-lyase (adding homocysteine) (EC 4.2.1.22), encoded by 1590_._472_._peg_._211.
- ATP + Protein histidine <=> ADP + H+ + Protein N-pros-phosphohistidine in the cytosol. ATP:protein-L-histidine N(pi)-phosphotransferase (EC 2.7.13.1), encoded by 1590_._472_._peg_._178 or 1590_._472_._peg_._1896 or 1590_._472_._peg_._257.
- 24 UDP-glucose + Isotetradecanoyllipoteichoic acid (n=24), linked, unsubstituted <=> 24 UDP + Isotetradecanoyllipoteichoic acid (n=24), linked, glucose substituted in the cytosol. isotetradecanoyl-lipoteichoic acid synthesis (n=24), linked, glucose substituted (EC 2.4.1.52), encoded by 1590_._472_._peg_._1037 or 1590_._472_._peg_._1043 or 1590_._472_._peg_._1044 or 1590_._472_._peg_._1045.
- CTP + 1,2-dioctadec-11-enoyl-sn-glycerol 3-phosphate <=> PPi + H+ + CDP-1,2-dioctadec-11-enoylglycerol in the cytosol. CDP-diacylglycerol synthetase (n-C18:1) (EC 2.7.7.41), encoded by 1590_._472_._peg_._1727.
- CMP-N-acetylneuraminate + GM2 <=> CMP + H+ + GD2 in the cytosol. rxn06750 (EC 2.4.99.8), encoded by 1590_._472_._peg_._1328.
- CTP + 1,2-dihexadecanoyl-sn-glycerol 3-phosphate <=> PPi + H+ + CDP-1,2-dihexadecanoylglycerol in the cytosol. CDP-diacylglycerol synthetase (n-C16:0) (EC 2.7.7.41), encoded by 1590_._472_._peg_._1727.
- Isopentenyldiphosphate + pendp => PPi + H+ + all-trans-Hexaprenyl diphosphate in the cytosol. PPTT (EC 2.5.1.-, 2.5.1.33), encoded by (1590_._472_._peg_._868 or 1590_._472_._peg_._931) or 1590_._472_._peg_._869.
- Isopentenyldiphosphate + all-trans-Hexaprenyl diphosphate => PPi + H+ + all-trans-Heptaprenyl diphosphate in the cytosol. trans-hexaprenyltranstransferase (EC 2.5.1.-, 2.5.1.30), encoded by (1590_._472_._peg_._868 or 1590_._472_._peg_._931) and 1590_._472_._peg_._869.
- Isopentenyldiphosphate + all-trans-Heptaprenyl diphosphate => PPi + H+ + Farnesylfarnesylgeraniol in the cytosol. rxn12008 (EC 2.5.1.-), no gene assigned.
- NADH + H+ + 4-methyl-trans-pent-2-enoyl-ACP => NAD + 4-methyl-pentanoyl-ACP in the cytosol. 4-methyl-trans-pent-2-enoyl-ACP:NAD+ oxidoreductase (A-specific) (EC 1.3.1.0), encoded by 1590_._472_._peg_._1398.
- Malonyl-acyl-carrierprotein- + 4-methyl-pentanoyl-ACP => CO2 + ACP + 6-methyl-3-oxo-heptanoyl-ACP in the cytosol. 4-methyl-pentanoyl-ACP:malonyl-[acyl-carrier-protein] C-acyltransferase (decarboxylating) (EC 2.3.1.0), encoded by (1590_._472_._peg_._1388 or 1590_._472_._peg_._491) and 1590_._472_._peg_._1392.
- NADH + H+ + 12-methyl-trans-tridec-2-enoyl-ACP => NAD + 12-methyl-tridecanoyl-ACP in the cytosol. 12-methyl-trans-tridec-2-enoyl-ACP:NAD+ oxidoreductase (A-specific) (EC 1.3.1.0), encoded by 1590_._472_._peg_._1398.
- Malonyl-acyl-carrierprotein- + 12-methyl-tridecanoyl-ACP => CO2 + ACP + 14-methyl-3-oxo-pentadecanoyl-ACP in the cytosol. 12-methyl-tridecanoyl-ACP:malonyl-[acyl-carrier-protein] C-acyltransferase (decarboxylating) (EC 2.3.1.0), encoded by (1590_._472_._peg_._1388 or 1590_._472_._peg_._491) and 1590_._472_._peg_._1392.
- Protein serine <=> [Protein]-D-serine in the cytosol. [Protein]-L-serine epimerase (EC 5.1.1.16), encoded by 1590_._472_._peg_._1920.
- ADP + ribose-5-phosphate <=> Phosphate + ADPribose in the cytosol. ADP:D-ribose-5-phosphate adenylyltransferase (EC 2.7.7.35), encoded by 1590_._472_._peg_._996.
- CMP-N-acetylneuraminate + alpha-N-Acetylneuraminyl-2,3-beta-D-galactosyl-R <=> CMP + H+ + alpha-N-Acetylneuraminyl-2,8-alpha-N-acetylneuraminyl-2,3-beta-D- galactosyl-R in the cytosol. CMP-N-acetylneuraminate:alpha-N-acetylneuraminyl-2,3-beta-D-galactoside alpha-2,8-N-acetylneuraminyltransferase (EC 2.4.99.8), encoded by 1590_._472_._peg_._1328.
- 24 UDP-glucose + Isohexadecanoyllipoteichoic acid (n=24), linked, unsubstituted <=> 24 UDP + Isohexadecanoyllipoteichoic acid (n=24), linked, glucose substituted in the cytosol. isohexadecanoyl-lipoteichoic acid synthesis (n=24), linked, glucose substituted (EC 2.4.1.52), encoded by 1590_._472_._peg_._1037 or 1590_._472_._peg_._1043 or 1590_._472_._peg_._1044 or 1590_._472_._peg_._1045.
- 3-Lysolecithin <=> 2-Lysolecithin in the cytosol. Lysolecithin 2,3-acylmutase (EC 5.4.1.1), encoded by 1590_._472_._peg_._651.
- ADP + beta-L-Aldose 1-phosphate <=> Phosphate + H+ + ADP-aldose in the cytosol. ADP:alpha-D-aldose-1-phosphate adenylyltransferase (EC 2.7.7.36), encoded by 1590_._472_._peg_._1148.
- CTP + 1,2-diisopentadecanoyl-sn-glycerol 3-phosphate <=> PPi + H+ + CDP-1,2-diisopentadecanoylglycerol in the cytosol. isopentadecanoyl-phosphatidate cytidylyltransferase (EC 2.7.7.41), encoded by 1590_._472_._peg_._1727.
- NAD + Dihydrolipoamide <=> NADH + H+ + Lipoamide in the cytosol. Dihydrolipoamide:NAD+ oxidoreductase (EC 1.8.1.4), encoded by 1590_._472_._peg_._1816.
- H2O + cellobiose 6-phoshate => D-Glucose + D-glucose-6-phosphate in the cytosol. 6-phospho-beta-D-glucosyl-(1->4)-D-glucose 6-phosphoglucohydrolase (EC 3.2.1.86), encoded by (1590_._472_._peg_._1167 or 1590_._472_._peg_._2340 or 1590_._472_._peg_._2341 or 1590_._472_._peg_._2547 or 1590_._472_._peg_._2656 or 1590_._472_._peg_._2984 or 1590_._472_._peg_._2997 or 1590_._472_._peg_._2998 or 1590_._472_._peg_._374) or (1590_._472_._peg_._1167 or 1590_._472_._peg_._2340 or 1590_._472_._peg_._2341 or 1590_._472_._peg_._2547 or 1590_._472_._peg_._2656 or 1590_._472_._peg_._2984 or 1590_._472_._peg_._2997 or 1590_._472_._peg_._2998 or 1590_._472_._peg_._374).
- NADH + H+ + 8-methyl-trans-non-2-enoyl-ACP => NAD + 8-methyl-nonanoyl-ACP in the cytosol. 8-methyl-trans-non-2-enoyl-ACP:NAD+ oxidoreductase (A-specific) (EC 1.3.1.0), encoded by 1590_._472_._peg_._1398.
- Malonyl-acyl-carrierprotein- + 8-methyl-nonanoyl-ACP => CO2 + ACP + 10-methyl-3-oxo-undecanoyl-ACP in the cytosol. 8-methyl-nonanoyl-ACP:malonyl-[acyl-carrier-protein] C-acyltransferase (decarboxylating) (EC 2.3.1.0), encoded by (1590_._472_._peg_._1388 or 1590_._472_._peg_._491) and 1590_._472_._peg_._1392.
- ATP + NH3 + Undecaprenyl-diphospho-N-acetylmuramoyl--N-acetylglucosamine-L-ala-D-glu-meso-2-6-diaminopimeloyl-D-ala-D-ala => ADP + Phosphate + H+ + Undecaprenyl-diphospho-N-acetylmuramoyl-(N-acetylglucosamine)-L-alanyl-D-glutaminyl-meso-2,6-diaminopimeloyl-D-alanyl-D-alanine in the cytosol. Undecaprenyl-diphospho-N-acetylmuramoyl-(N-acetylglucosamine)- (EC 6.3.1.2), encoded by 1590_._472_._peg_._1308.
- AMP + Triphosphate <=> ADP + PPi in the cytosol. adenylate kinase (Inorganic triphosphate), encoded by 1590_._472_._peg_._862.
- H2O + 5-Hydroxyisourate => CO2 + H+ + Allantoin in the cytosol. rxn04133, no gene assigned.
- H2O + Acetamide => NH3 + Acetate in the cytosol. Acetamide amidohydrolase (EC 3.5.1.4), encoded by 1590_._472_._peg_._367.
- H2O2 + trdrd => 2 H2O + trdox in the cytosol. hydrogen peroxide reductase (thioredoxin) (EC 1.11.1.-), encoded by Thioredoxin or Thioredoxin or Thioredoxin.
- NADH + H+ + trans-Octodec-2-enoyl-ACP => NAD + Octodecanoyl-ACP in the cytosol. trans-Octodec-2-enoyl-ACP:NAD+ oxidoreductase (A-specific) (EC 1.3.1.0), encoded by 1590_._472_._peg_._1398.
- CMP-N-acetylneuraminate + GM1 <=> CMP + H+ + GD1b in the cytosol. rxn06759 (EC 2.4.99.8), encoded by 1590_._472_._peg_._1328.
- CTP + 1,2-ditetradecanoyl-sn-glycerol 3-phosphate <=> PPi + H+ + CDP-1,2-ditetradecanoylglycerol in the cytosol. CDP-diacylglycerol synthetase (n-C14:0) (EC 2.7.7.41), encoded by 1590_._472_._peg_._1727.
- 2-Dehydropantoate <=> Formaldehyde + 3-Methyl-2-oxobutanoate in the cytosol. 2-dehydropantoate formaldehyde-lyase (3-methyl-2-oxobutanoate-forming) (EC 2.1.2.11, 4.1.2.12), encoded by 1590_._472_._peg_._2289.
- NAD + Formaldehyde + Mycothiol <=> NADH + H+ + S-Formylmycothiol in the cytosol. formaldehyde:NAD+ oxidoreductase (mycothiol-formylating) (EC 1.2.1.-, 1.2.1.66), encoded by 1590_._472_._peg_._2180.
- H2O + Aryl dialkyl phosphate <=> H+ + Phenol + Dialkyl phosphate in the cytosol. rxn11584 (EC 3.1.8.1), encoded by 1590_._472_._peg_._548.
- H2O + 30 UDP-glucose + 30 UDP-N-acetyl-D-galactosamine => 30 UDP + 30 H+ + 30 UMP + tcam in the cytosol. TECA4S, no gene assigned.
- H2O + NAD + Squalene 2,3-oxide => NADH + O2 + H+ + Supraene in the cytosol. Squalene epoxidase, endoplasmic reticular (NAD), no gene assigned.
- 45 CDPglycerol + N-Acetyl-beta-D-mannosaminyl-1,4-N-acetyl-D- glucosaminyldiphosphoundecaprenol => 45 CMP + 45 H+ + Prenol-45n teichoic acid in the cytosol. CDP-glycerol:poly(glycerophosphate) glycerophosphotransferase (EC 2.7.8.12), no gene assigned.
- 45 UDP-glucose + Prenol-45n teichoic acid <=> 45 UDP + Prenol-45n teichoic acid-glucose substituted in the cytosol. Poly(glycerol-phosphate) alpha-glucosyltransferase (EC 2.4.1.52), encoded by 1590_._472_._peg_._1037 or 1590_._472_._peg_._1043 or 1590_._472_._peg_._1044 or 1590_._472_._peg_._1045.
- 45 ATP + 45 D-Alanine + Prenol-45n teichoic acid => 45 PPi + 45 AMP + 90 H+ + Prenol-45n teichoic acid-alanine substituted in the cytosol. D-alanine-poly(phosphoribitol) ligase (EC 6.1.1.13), encoded by 1590_._472_._peg_._1697 and 1590_._472_._peg_._1699 and 1590_._472_._peg_._1700.
- H+ + Glycerophosphoethanolamine + ocdca => H2O + 2-Acyl-sn-glycero-3-phosphoethanolamine (n-C18:0) in the cytosol. Lysophospholipase L2 (2-acylglycerophosphoethanolamine, n-C18:0) (EC 3.1.1.5), no gene assigned.
- H+ + ocdca + 2-Acyl-sn-glycero-3-phosphoethanolamine (n-C18:0) => H2O + phosphatidylethanolamine dioctadecanoyl in the cytosol. Phospholipase A1 (phosphatidylethanolamine, n-C18:0) (periplasm) (EC 3.1.1.32), no gene assigned.
- H+ + ocdca + Glycerophosphoglycerol => H2O + 2-Acyl-sn-glycero-3-phosphoglycerol octadecanoyl in the cytosol. Lysophospholipase L2 (2-acylglycerophosphoglycerol, n-C18:0) (EC 3.1.1.5), no gene assigned.
- H+ + ocdca + 2-Acyl-sn-glycero-3-phosphoglycerol octadecanoyl => H2O + Phosphatidylglycerol dioctadecanoyl in the cytosol. Phospholipase A1 (phosphatidylglycerol, n-C18:0) (periplasm) (EC 3.1.1.32), no gene assigned.
- 2 Phosphatidylglycerol dioctadecanoyl => Glycerol + Stearoylcardiolipin (B. subtilis) in the cytosol. stearoyl-cardiolipin synthase, no gene assigned.
- O2 + 2 2-Octaprenylphenol => 2 2-Octaprenyl-6-hydroxyphenol in the cytosol. 2-octaprenylphenol hydroxylase, no gene assigned.
- H2O + Adenosine 3-5-bisphosphate => Phosphate + AMP in the cytosol. Adenosine 3',5'-bisphosphate 3'-phosphohydrolase (EC 3.1.3.7), no gene assigned.
- O2 + 2-Octaprenyl-6-methoxyphenol => H2O + 2-Octaprenyl-6-methoxy-1,4-benzoquinone in the cytosol. 2-octaprenyl-6-methoxyphenol hydroxylase, no gene assigned.
- S-Adenosyl-L-methionine + Tetrahydropteroyltri-L-glutamate => S-Adenosyl-homocysteine + H+ + 5-Methyltetrahydropteroyltri-L-glutamate in the cytosol. Methyltransferase (EC 2.1.1.-), encoded by 1590_._472_._peg_._1146 or 1590_._472_._peg_._1561.
- S-Adenosyl-L-methionine + Phospholipid olefinic fatty acid <=> S-Adenosyl-homocysteine + H+ + Phospholipid methylene fatty acid in the cytosol. S-Adenosyl-L-methionine:unsaturated-phospholipid methyltransferase (methenylating) (EC 2.1.1.16), encoded by 1590_._472_._peg_._2913.
- S-Adenosyl-homocysteine + H+ + Menaquinone 7 => S-Adenosyl-L-methionine + 2dmmq7 in the cytosol. S-adenosylmethione:2-demthylmenaquinone methyltransferase (menaquinone 7), no gene assigned.
- NADH + CO2 + PPi + H+ + 2dmmq7 => NAD + 1-4-Dihydroxy-2-naphthoate + all-trans-Heptaprenyl diphosphate in the cytosol. 1,4-dihydroxy-2-naphthoate octaprenyltransferase, no gene assigned.
- ADP + Glucose-1-phosphate <=> Phosphate + ADPglucose in the cytosol. ADP:alpha-D-aldose-1-phosphate adenylyltransferase (EC 2.7.7.36), encoded by 1590_._472_._peg_._1148.
- ADPglucose + glycogen(n-1) <=> ADP + Glycogen in the cytosol. glycogen synthase (ADPGlc) (EC 2.4.1.21), encoded by 1590_._472_._peg_._22.
- Phosphate + Glycogen <=> Glucose-1-phosphate + glycogen(n-1) in the cytosol. 1,4-alpha-glucan-branching enzyme, encoded by 1590_._472_._peg_._23.
- ATP + H2CO3 + Holo-[carboxylase] <=> ADP + Phosphate + H+ + Carboxybiotin-carboxyl-carrier protein in the cytosol. biotin-carboxyl-carrier-protein:carbon-dioxide ligase (ADP-forming) (EC 6.3.4.14), encoded by (1590_._472_._peg_._1395 or 1590_._472_._peg_._493) and 1590_._472_._peg_._285.
- Acetyl-CoA + Carboxybiotin-carboxyl-carrier protein => Malonyl-CoA + Holo-[carboxylase] in the cytosol. Acetyl-CoA:carbon-dioxide ligase (ADP-forming) (EC 6.4.1.2), encoded by (1590_._472_._peg_._1396 or 1590_._472_._peg_._494) and (1590_._472_._peg_._1397 or 1590_._472_._peg_._495).